Geobacillus thermoglucosidasius genome-scale model (biosustain/p-thermo): 00400 - Phenylalanine, tyrosine and tryptophan biosynthesis
Organism: an organism or community that the file does not name
23 reactions and 25 genes.

1. L-phenylalanine:NAD+ oxidoreductase (deaminating), EC 1.4.1.20
   Water + L-Phenylalanine + NAD+ → Ammonium + Phenylpyruvate + NADH + H+  (cytosol)
   Genes: RTMO00140

2. L-Phenylalanine:2-oxoglutarate aminotransferase, EC 2.6.1.57, 2.6.1.5, 2.6.1.9, 2.6.1.1
   L-Phenylalanine + 2-Oxoglutarate ⇌ Phenylpyruvate + L-Glutamate  (cytosol)
   Genes: RTMO00246 or RTMO03134 or RTMO04309 or RTMO03795 or RTMO00859 or RTMO03310

3. L-tyrosine:2-oxoglutarate aminotransferase, EC 2.6.1.5, 2.6.1.57
   L-Glutamate + 3-(4-Hydroxyphenyl)pyruvate ⇌ 2-Oxoglutarate + L-Tyrosine  (cytosol)
   Genes: RTMO00246 or RTMO04309 or RTMO03795 or RTMO00859 or RTMO03134 or RTMO03310

4. Phosphoenolpyruvate:D-erythrose-4-phosphate C-(1-carboxyvinyl)transferase (phosphate hydrolysing, 2-carboxy-2-oxoethyl-forming), EC 2.5.1.54
   Water + D-Erythrose + Phosphoenolpyruvate → H+ + Orthophosphate + 2-Dehydro-3-deoxy-D-arabino-heptonate7-phosphate  (cytosol)
   Genes: RTMO02398

5. 2-Dehydro-3-deoxy-D-arabino-heptonate 7-phosphate phosphate-lyase (cyclyzing), EC 4.2.3.4
   2-Dehydro-3-deoxy-D-arabino-heptonate7-phosphate → 3-Dehydroquinate + H+ + Orthophosphate  (cytosol)
   Genes: RTMO04296

6. 3-Dehydroquinate hydro-lyase, EC 4.2.1.10
   3-Dehydroquinate ⇌ Water + 3-Dehydroshikimate  (cytosol)
   Genes: RTMO00030

7. Shikimate:NADP+ 3-oxidoreductase, EC 1.1.1.25, 1.1.1.282
   Shikimate + NADP+ ⇌ NADPH + H+ + 3-Dehydroshikimate  (cytosol)
   Genes: RTMO04918

8. ATP:shikimate 3-phosphotransferase, EC 2.7.1.71
   ATP + Shikimate → Shikimate + ADP  (cytosol)
   Genes: RTMO02641

9. Phosphoenolpyruvate:3-phosphoshikimate 5-O-(1-carboxyvinyl)-transferase, EC 2.5.1.19
   Phosphoenolpyruvate + Shikimate ⇌ 5-O-(1-Carboxyvinyl)-3-phosphoshikimate + H+ + Orthophosphate  (cytosol)
   Genes: RTMO04298

10. 5-O-(1-Carboxyvinyl)-3-phosphoshikimate phosphate-lyase (chorismate-forming), EC 4.2.3.5
   5-O-(1-Carboxyvinyl)-3-phosphoshikimate → Chorismate + H+ + Orthophosphate  (cytosol)
   Genes: RTMO04295

11. Chorismate pyruvate-lyase (amino-accepting), EC 4.1.3.27
   Chorismate + L-Glutamine → Pyruvate + L-Glutamate + H+ + Anthranilate  (cytosol)
   Genes: RTMO02969 or RTMO03788

12. chorismate pyruvate-lyase (amino-accepting, EC 4.1.3.27
   Water + Pyruvate + H+ + Anthranilate → Ammonium + Chorismate  (cytosol)
   Genes: RTMO02969 or RTMO03788

13. Chorismate pyruvatemutase, EC 5.4.99.5
   Chorismate → Prephenate  (cytosol)
   Genes: RTMO02398 or RTMO04297 or RTMO00995

14. prephenate hydro-lyase (decarboxylating, EC 4.2.1.91, 4.2.1.51
   Prephenate + H+ → Water + CO2 + Phenylpyruvate  (cytosol)
   Genes: RTMO00996

15. Prephenate:NAD+ oxidoreductase(decarboxylating), EC 1.3.1.12
   Prephenate + NAD+ → CO2 + NADH + 3-(4-Hydroxyphenyl)pyruvate  (cytosol)
   Genes: RTMO03797

16. L-arogenate:2-oxoglutarate aminotransferase, EC 2.6.1.78
   Prephenate + L-Aspartate ⇌ Oxaloacetate + L-Arogenate  (cytosol)
   Genes: RTMO03134 or RTMO00859

17. L-arogenate:NAD+ oxidoreductase, EC 1.3.1.79, 1.3.1.43
   NAD+ + L-Arogenate → CO2 + NADH + L-Tyrosine  (cytosol)
   Genes: RTMO03797

18. N-(5-Phospho-D-ribosyl)anthranilate:pyrophosphate phosphoribosyl-transferase, EC 2.4.2.18
   5-Phospho-alpha-D-ribose 1-diphosphate + Anthranilate → Pyrophosphate + H+ + N-(5-Phospho-D-ribosyl)anthranilate  (cytosol)
   Genes: RTMO03790

19. N-(5-Phospho-beta-D-ribosyl)anthranilate ketol-isomerase, EC 5.3.1.24
   N-(5-Phospho-D-ribosyl)anthranilate ⇌ 1-(2-Carboxyphenylamino)-1'-deoxy-D-ribulose  (cytosol)
   Genes: RTMO03792

20. 1-(2-Carboxyphenylamino)-1-deoxy-D-ribulose-5-phosphate carboxy-lyase(cyclizing), EC 4.1.1.48
   1-(2-Carboxyphenylamino)-1'-deoxy-D-ribulose + H+ → Water + CO2 + Indoleglycerol  (cytosol)
   Genes: RTMO03791

21. L-serine hydro-lyase [adding 1-C-(indol-3-yl)glycerol 3-phosphate, EC 4.2.1.20
   L-Serine + Indoleglycerol → Water + Glyceraldehyde 3-phosphate + L-Tryptophan  (cytosol)
   Genes: RTMO03793 or RTMO03794

22. Tryptophan synthase (indoleglycerol phosphate), EC 4.1.2.8, 4.2.1.20
   Indoleglycerol → Glyceraldehyde 3-phosphate + Indole  (cytosol)

23. L-serine hydro-lyase (adding indole, EC 4.2.1.122
   Indole + L-Serine → Water + L-Tryptophan  (cytosol)
   Genes: RTMO03793 or RTMO03794

Genes: RTMO03793, RTMO03794, RTMO00140, RTMO00246, RTMO03134, RTMO04309, RTMO03795, RTMO00859, RTMO03310, RTMO03797, RTMO02969, RTMO03788, RTMO03790, RTMO00996, RTMO04295, RTMO02398, RTMO04297, RTMO00995, RTMO02641, RTMO04918, RTMO04296, RTMO00030, RTMO04298, RTMO03791, RTMO03792